A KEGG organism pathway
Organism: Leuconostoc sp. C2 (Prokaryotes > Bacteria > Bacilli > Leuconostoc)
Projected from a reference pathway through KEGG orthologs, so not all of it need apply to this organism.

Reaction sequence 1:
(1) ADP => dADP. dADP + Thioredoxin disulfide + H2O <=> Thioredoxin + ADP (R02017, EC 1.17.4.1). Catalysed by ribonucleoside-diphosphate reductase alpha chain: LGMK_05400; ribonucleoside-diphosphate reductase beta chain: nrdF (LGMK_05390).
(2) dADP <=> dATP. ATP + dADP <=> ADP + dATP (R01137, EC 2.7.4.6). Catalysed by nucleoside-diphosphate kinase: LGMK_04070.
(3) New starting compound: GDP => dGDP. dGDP + Thioredoxin disulfide + H2O <=> GDP + Thioredoxin (R02019, EC 1.17.4.1). Catalysed by ribonucleoside-diphosphate reductase alpha chain: LGMK_05400; ribonucleoside-diphosphate reductase beta chain: nrdF.
(4) dGDP <=> dGTP. ATP + dGDP <=> ADP + dGTP (R01857, EC 2.7.4.6). Catalysed by nucleoside-diphosphate kinase: LGMK_04070.
(5) New starting compound: CDP => dCDP. dCDP + Thioredoxin disulfide + H2O <=> Thioredoxin + CDP (R02024, EC 1.17.4.1). Catalysed by ribonucleoside-diphosphate reductase alpha chain: LGMK_05400; ribonucleoside-diphosphate reductase beta chain: nrdF.
(6) dCDP <=> dCTP. ATP + dCDP <=> ADP + dCTP (R02326, EC 2.7.4.6). Catalysed by nucleoside-diphosphate kinase: LGMK_04070.
(7) New starting compound: UDP <=> dUDP. dUDP + Thioredoxin disulfide + H2O <=> Thioredoxin + UDP (R02018, EC 1.17.4.1). Catalysed by ribonucleoside-diphosphate reductase alpha chain: LGMK_05400; ribonucleoside-diphosphate reductase beta chain: nrdF.
(8) dUDP <=> dUTP. ATP + dUDP <=> ADP + dUTP (R02331, EC 2.7.4.6). Catalysed by nucleoside-diphosphate kinase: LGMK_04070.

Reaction sequence 2:
(1) UDP <=> dUDP. Reaction R02018 (LGMK_05400, nrdF), as in step 7 of reaction sequence 1.
(2) dUDP <=> dUTP. Reaction R02331 (LGMK_04070), as in step 8 of reaction sequence 1.
(3) dUTP => dUMP. dUTP + H2O <=> dUMP + Diphosphate (R02100, EC 3.6.1.23). Catalysed by dUTP diphosphatase: LGMK_08110.
(4) dUMP => dTMP. dUMP + 5,10-Methylenetetrahydrofolate <=> Dihydrofolate + dTMP (R02101, EC 2.1.1.45). Catalysed by thymidylate synthase: LGMK_03325, thyA (LGMK_04225).
(5) dTMP => dTDP. ATP + dTMP <=> ADP + dTDP (R02094, EC 2.7.4.9). Catalysed by dTMP kinase: tmk (LGMK_05210).
(6) dTDP <=> dTTP. ATP + dTDP <=> ADP + dTTP (R02093, EC 2.7.4.6). Catalysed by nucleoside-diphosphate kinase: LGMK_04070.

Reaction sequence 3:
(1) IMP => Xanthosine 5'-phosphate. IMP + NAD+ + H2O <=> Xanthosine 5'-phosphate + NADH + H+ (R01130, EC 1.1.1.205). Catalysed by IMP dehydrogenase: LGMK_00975, LGMK_00980.
(2) Xanthosine 5'-phosphate => GMP. ATP + Xanthosine 5'-phosphate + Ammonia <=> AMP + Diphosphate + GMP (R01230, EC 6.3.5.2). Catalysed by GMP synthase (glutamine-hydrolysing): guaA (LGMK_00985). Alternatively: ATP + Xanthosine 5'-phosphate + L-Glutamine + H2O <=> AMP + Diphosphate + GMP + L-Glutamate (R01231, EC 6.3.5.2). Catalysed by GMP synthase (glutamine-hydrolysing): guaA.
(3) GMP <=> GDP. ATP + GMP <=> ADP + GDP (R00332, EC 2.7.4.8). Catalysed by guanylate kinase: gmk (LGMK_06345), LGMK_07645.
(4) GDP <=> GTP. ATP + GDP <=> ADP + GTP (R00330, EC 2.7.4.6). Catalysed by nucleoside-diphosphate kinase: LGMK_04070.

Reaction sequence 4:
(1) UMP <=> UDP. ATP + UMP <=> ADP + UDP (R00158, EC 2.7.4.22). Catalysed by uridylate kinase: pyrH (LGMK_01490).
(2) UDP <=> UTP. ATP + UDP <=> ADP + UTP (R00156, EC 2.7.4.6). Catalysed by nucleoside-diphosphate kinase: LGMK_04070.
(3) UTP => CTP. ATP + UTP + Ammonia <=> ADP + Orthophosphate + CTP (R00571, EC 6.3.4.2). Catalysed by CTP synthase: pyrG (LGMK_04330). Alternatively: ATP + UTP + L-Glutamine + H2O <=> ADP + Orthophosphate + CTP + L-Glutamate (R00573, EC 6.3.4.2). Catalysed by CTP synthase: pyrG.
(4) CTP <=> CDP. ATP + CDP <=> ADP + CTP (R00570, EC 2.7.4.6). Catalysed by nucleoside-diphosphate kinase: LGMK_04070.

Reaction sequence 5:
(1) IMP => N6-(1,2-Dicarboxyethyl)-AMP. GTP + IMP + L-Aspartate <=> GDP + Orthophosphate + N6-(1,2-Dicarboxyethyl)-AMP (R01135, EC 6.3.4.4). Catalysed by adenylosuccinate synthase: LGMK_03925.
(2) N6-(1,2-Dicarboxyethyl)-AMP => AMP. N6-(1,2-Dicarboxyethyl)-AMP <=> Fumarate + AMP (R01083, EC 4.3.2.2). Catalysed by adenylosuccinate lyase: LGMK_01110.
(3) AMP <=> ADP. ATP + AMP <=> 2 ADP (R00127, EC 2.7.4.3). Catalysed by adenylate kinase: LGMK_05520.
(4) ADP <=> ATP. ATP + NDP <=> ADP + Nucleoside triphosphate (R00331, EC 2.7.4.6). Catalysed by nucleoside-diphosphate kinase: LGMK_04070.

Further reactions:
- IMP => Inosine. IMP + H2O <=> Inosine + Orthophosphate (R01126, EC 3.1.3.5). Catalysed by 5'-nucleotidase: LGMK_03635.
- AMP => Adenosine. AMP + H2O <=> Adenosine + Orthophosphate (R00183, EC 3.1.3.5). Catalysed by 5'-nucleotidase: LGMK_03635.
- GMP => Guanosine. GMP + H2O <=> Guanosine + Orthophosphate (R01227, EC 3.1.3.5). Catalysed by 5'-nucleotidase: LGMK_03635.
- Adenine <=> AMP. AMP + Diphosphate <=> Adenine + 5-Phospho-alpha-D-ribose 1-diphosphate (R00190, EC 2.4.2.7). Catalysed by adenine phosphoribosyltransferase: LGMK_03400.
- Adenine => Hypoxanthine. Adenine + H2O <=> Hypoxanthine + Ammonia (R01244, EC 3.5.4.2). Catalysed by adenine deaminase: LGMK_01165.
- Hypoxanthine => IMP. IMP + Diphosphate <=> Hypoxanthine + 5-Phospho-alpha-D-ribose 1-diphosphate (R01132, EC 2.4.2.8). Catalysed by hypoxanthine phosphoribosyltransferase: LGMK_01115, LGMK_04730.
- dGMP => Deoxyguanosine. dGMP + H2O <=> Deoxyguanosine + Orthophosphate (R01968, EC 3.1.3.5). Catalysed by 5'-nucleotidase: LGMK_03635.
- Guanine => GMP. GMP + Diphosphate <=> Guanine + 5-Phospho-alpha-D-ribose 1-diphosphate (R01229, EC 2.4.2.22, 2.4.2.8). Catalysed by hypoxanthine phosphoribosyltransferase: LGMK_01115, LGMK_04730; xanthine phosphoribosyltransferase: LGMK_09315.
- dGMP <=> dGDP. ATP + dGMP <=> ADP + dGDP (R02090, EC 2.7.4.8). Catalysed by guanylate kinase: gmk, LGMK_07645.
- Uracil => UMP. UMP + Diphosphate <=> Uracil + 5-Phospho-alpha-D-ribose 1-diphosphate (R00966, EC 2.4.2.9). Catalysed by uracil phosphoribosyltransferase: LGMK_00680; pyrimidine operon attenuation protein / uracil phosphoribosyltransferase: LGMK_03060.
- UMP => Uridine. UMP + H2O <=> Uridine + Orthophosphate (R00963, EC 3.1.3.5). Catalysed by 5'-nucleotidase: LGMK_03635.
- Uridine => UMP. ATP + Uridine <=> ADP + UMP (R00964, EC 2.7.1.48). Catalysed by uridine kinase: LGMK_00250.
- Uridine => UMP. GTP + Uridine <=> GDP + UMP (R00968, EC 2.7.1.48). Catalysed by uridine kinase: LGMK_00250.
- CMP => Cytidine. CMP + H2O <=> Cytidine + Orthophosphate (R00511, EC 3.1.3.5). Catalysed by 5'-nucleotidase: LGMK_03635.
- Cytidine => CMP. ATP + Cytidine <=> ADP + CMP (R00513, EC 2.7.1.48). Catalysed by uridine kinase: LGMK_00250.
- CMP <=> CDP. ATP + CMP <=> ADP + CDP (R00512, EC 2.7.4.25). Catalysed by CMP/dCMP kinase: LGMK_02675.
- Cytidine => CMP. GTP + Cytidine <=> GDP + CMP (R00517, EC 2.7.1.48). Catalysed by uridine kinase: LGMK_00250.
- Cytidine => Uridine. Cytidine + H2O <=> Uridine + Ammonia (R01878, EC 3.5.4.5). Catalysed by cytidine deaminase: LGMK_06685.
- dCMP => dUMP. dCMP + H2O <=> dUMP + Ammonia (R01663, EC 3.5.4.12). Catalysed by dCMP deaminase: LGMK_04220.
- dUMP => dUDP. ATP + dUMP <=> ADP + dUDP (R02098, EC 2.7.4.9). Catalysed by dTMP kinase: tmk.
- dUMP => Deoxyuridine. dUMP + H2O <=> Deoxyuridine + Orthophosphate (R02102, EC 3.1.3.5). Catalysed by 5'-nucleotidase: LGMK_03635.
- Deoxyuridine => dUMP. ATP + Deoxyuridine <=> ADP + dUMP (R02099, EC 2.7.1.21). Catalysed by thymidine kinase: LGMK_04955.
- dCMP => Deoxycytidine. dCMP + H2O <=> Deoxycytidine + Orthophosphate (R01664, EC 3.1.3.5). Catalysed by 5'-nucleotidase: LGMK_03635.
- dCMP <=> dCDP. ATP + dCMP <=> ADP + dCDP (R01665, EC 2.7.4.25). Catalysed by CMP/dCMP kinase: LGMK_02675.
- Deoxycytidine => Deoxyuridine. Deoxycytidine + H2O <=> Deoxyuridine + Ammonia (R02485, EC 3.5.4.5). Catalysed by cytidine deaminase: LGMK_06685.
- dTMP => Thymidine. dTMP + H2O <=> Thymidine + Orthophosphate (R01569, EC 3.1.3.5). Catalysed by 5'-nucleotidase: LGMK_03635.
- Thymidine => dTMP. ATP + Thymidine <=> ADP + dTMP (R01567, EC 2.7.1.21). Catalysed by thymidine kinase: LGMK_04955.
- Xanthine => Xanthosine 5'-phosphate. Xanthosine 5'-phosphate + Diphosphate <=> Xanthine + 5-Phospho-alpha-D-ribose 1-diphosphate (R02142, EC 2.4.2.22, 2.4.2.8). Catalysed by hypoxanthine phosphoribosyltransferase: LGMK_01115, LGMK_04730; xanthine phosphoribosyltransferase: LGMK_09315.
- Xanthosine 5'-phosphate => Xanthosine. Xanthosine 5'-phosphate + H2O <=> Xanthosine + Orthophosphate (R02719, EC 3.1.3.5). Catalysed by 5'-nucleotidase: LGMK_03635.
- ATP => dATP. ATP + Formate <=> dATP + CO2 + H2O (R11634, EC 1.1.98.6). Catalysed by ribonucleoside-triphosphate reductase (formate): LGMK_04310.
- GTP => dGTP. GTP + Formate <=> dGTP + CO2 + H2O (R11633, EC 1.1.98.6). Catalysed by ribonucleoside-triphosphate reductase (formate): LGMK_04310.
- UTP => dUTP. UTP + Formate <=> dUTP + CO2 + H2O (R11635, EC 1.1.98.6). Catalysed by ribonucleoside-triphosphate reductase (formate): LGMK_04310.
- CTP => dCTP. CTP + Formate <=> dCTP + CO2 + H2O (R11636, EC 1.1.98.6). Catalysed by ribonucleoside-triphosphate reductase (formate): LGMK_04310.
- XTP => Xanthosine 5'-phosphate. XTP + H2O <=> Xanthosine 5'-phosphate + Diphosphate (R02720, EC 3.6.1.66). Catalysed by XTP/dITP diphosphohydrolase: LGMK_01645, LGMK_03695.
- dIDP <=> dITP. ATP + dIDP <=> ADP + dITP (R03530, EC 2.7.4.6). Catalysed by nucleoside-diphosphate kinase: LGMK_04070.
- dITP => 2'-Deoxyinosine 5'-phosphate. dITP + H2O <=> 2'-Deoxyinosine 5'-phosphate + Diphosphate (R03531, EC 3.6.1.66). Catalysed by XTP/dITP diphosphohydrolase: LGMK_01645, LGMK_03695.
- 2'-Deoxyinosine 5'-phosphate => Deoxyinosine. 2'-Deoxyinosine 5'-phosphate + H2O <=> Deoxyinosine + Orthophosphate (R12958, EC 3.1.3.5). Catalysed by 5'-nucleotidase: LGMK_03635.
- IDP <=> ITP. ATP + IDP <=> ADP + ITP (R00722, EC 2.7.4.6). Catalysed by nucleoside-diphosphate kinase: LGMK_04070.
- dAMP <=> dADP. ATP + dAMP <=> ADP + dADP (R01547, EC 2.7.4.3). Catalysed by adenylate kinase: LGMK_05520.
- dAMP => Deoxyadenosine. dAMP + H2O <=> Deoxyadenosine + Orthophosphate (R02088, EC 3.1.3.5). Catalysed by 5'-nucleotidase: LGMK_03635.

This pathway is Nucleotide metabolism - Leuconostoc sp. C2.
KEGG pathway lec01232
Class: Pathway map

Modules complete in this genome:
- Adenine ribonucleotide biosynthesis, IMP => ADP,ATP (M00049)
- Guanine ribonucleotide biosynthesis, IMP => GDP,GTP (M00050)
- Pyrimidine ribonucleotide biosynthesis, UMP => UDP/UTP,CDP/CTP (M00052)
- Deoxyribonucleotide biosynthesis, ADP/GDP/CDP/UDP => dATP/dGTP/dCTP/dUTP (M00053)
- Pyrimidine deoxyribonucleotide biosynthesis, UDP => dTTP (M00938)
